Galactose metabolism in an organism or community that the file does not name
Subsystem of SRR9220022.asm1 (Gibbons-Lab/2021_microbiome_course_data), a genome-scale metabolic model of an organism or community that the file does not name. It holds 7 reactions and 9 genes.
The model file names no subsystems; reactions are grouped by the subsystem or pathway that their identifiers have in BiGG, VMH, KEGG or MetaCyc, so a group may be only a fragment of its pathway.

1. Galactose-6-phosphate isomerase
   D-Galactose 6-phosphate <-> D-Tagatose 6-phosphate  (cytosol)
   Genes: k141_1206_6 and k141_847_72
   MetaNetX MNXR99928

2. CT6PT
   CTP + D-Tagatose 6-phosphate -> CDP + H+ + D-Tagatose 1,6-biphosphate  (cytosol)
   Genes: k141_877_42

3. IT6PT
   ITP + D-Tagatose 6-phosphate -> H+ + IDP + D-Tagatose 1,6-biphosphate  (cytosol)
   Genes: k141_494_103 or k141_847_74

4. UT6PT
   D-Tagatose 6-phosphate + UTP -> H+ + D-Tagatose 1,6-biphosphate + UDP  (cytosol)
   Genes: k141_877_42

5. Aldose 1-epimerase (galactose), EC 5.1.3.3
   Beta D-Galactose -> D-Galactose  (cytosol)
   Genes: k141_1400_55 or k141_558_83
   Rhea 28675, 28676; MetaNetX MNXR99987

6. Galactose 1 phosphate uridylyltransferase, EC 2.7.7.10, 2.7.7.64
   Alpha-D-Galactose 1-phosphate + H+ + UTP <-> Diphosphate + UDPgalactose  (cytosol)
   Genes: k141_1502_35
   Rhea 14209, 14210; KEGG R00502; MetaNetX MNXR100014

7. Raffinose galactohydrolase, EC 3.2.1.22
   H2O + Raffinose -> D-Galactose + Sucrose  (cytosol)
   Genes: k141_1389_2
   KEGG R01103, R06070; MetaNetX MNXR103419

Genes: k141_877_42, k141_1206_6, k141_847_72, k141_1400_55, k141_558_83, k141_1502_35, k141_494_103, k141_847_74, k141_1389_2